One subsystem of MOLT_4_Zielinski_2017_core (PhysiCelldFBA/dfba_sbml_models), a genome-scale metabolic model of Homo sapiens: 4 reactions and 6 genes.
The model file names no subsystems; reactions are grouped by the subsystem or pathway that their identifiers have in BiGG, VMH, KEGG or MetaCyc, so a group may be only a fragment of its pathway.

1. carbamoyl-phosphate synthase (ammonia) (mitochondria, EC 6.3.4.16, 6.3.5.5
   2 ATP + Bicarbonate + Ammonium => 2 ADP + Carbamoyl phosphate + 2 H+ + Phosphate  (mitochondrion)
   Genes: CPS1 or CPS1

2. glutaminase (mitochondrial), EC 1.4.1.13, 1.4.7.1, 3.5.1.2
   L-Glutamine + H2O => L-Glutamate + Ammonium  (mitochondrion)
   Genes: GLS or GLS2 or GLS2

3. glutamate dehydrogenase (NADP), mitochondrial, EC 1.4.1.13, 1.4.1.3, 1.4.1.4
   L-Glutamate + H2O + Nicotinamide adenine dinucleotide phosphate => 2-Oxoglutarate + H+ + Nicotinamide adenine dinucleotide phosphate - reduced + Ammonium  (mitochondrion)
   Genes: GLUD2 or GLUD1

4. 1-pyrroline-5-carboxylate dehydrogenase, mitochondrial, EC 1.2.1.88, 1.5.1.12
   1-Pyrroline-5-carboxylate + 2 H2O + Nicotinamide adenine dinucleotide phosphate => L-Glutamate + H+ + Nicotinamide adenine dinucleotide phosphate - reduced  (mitochondrion)
   Genes: ALDH4A1 or ALDH4A1

Genes: CPS1, GLUD2, GLUD1, GLS, GLS2, ALDH4A1

Subsystem: Glutamate metabolism